Galactose metabolism - Haloplanus rubicundus CBA1113
KEGG pathway haj00052
Organism: Haloplanus rubicundus CBA1113 (Prokaryotes > Archaea > Methanobacteriota > Haloplanus)
Projected from a reference pathway through KEGG orthologs, so not all of it need apply to this organism.
Class: Metabolism > Carbohydrate metabolism

Reactions
* UDP-alpha-D-galactose <=> UDP-glucose. UDP-glucose <=> UDP-alpha-D-galactose (R00291, EC 5.1.3.2). Catalysed by UDP-glucose 4-epimerase: DU500_08350, DU500_08830, DU500_13570.
* D-Galactonate => 2-Dehydro-3-deoxy-D-galactonate. D-Galactonate <=> 2-Dehydro-3-deoxy-D-galactonate + H2O (R03033, EC 4.2.1.140). Catalysed by gluconate/galactonate dehydratase: DU500_05985, DU500_13755.
* alpha-D-Glucose <=> alpha-D-Glucose 6-phosphate. ATP + alpha-D-Glucose <=> ADP + alpha-D-Glucose 6-phosphate (R01786, EC 2.7.1.2). Catalysed by glucokinase: DU500_01095.
* D-Glucose 1-phosphate <=> alpha-D-Glucose 6-phosphate (R00959, EC 5.4.2.2). Catalysed by phosphomannomutase / phosphoglucomutase: glmM (DU500_02380).

Other genes on the map
* DU500_01525: sugar kinase [K28886; EC 2.7.1.178, 2.7.1.58]
